One subsystem of Model Exported from COBRA Toolbox (emilpaulitz/PCM), a genome-scale metabolic model of an organism or community that the file does not name: 5926 reactions and 125 genes (part 196 of 225).

5239. photosystem II, EC 1.10.3.9
   2 H2O, water [chloroplast] + 4 H+, proton [chloroplast] + 4 Photon [chloroplast] + 2 Plastoquinone-9 [chloroplast] + 0.00847227 prot_G00024 [chloroplast] + 0.00585607 prot_G00137 [chloroplast] + 0.00852701 prot_G00232 [chloroplast] + 0.0043989 prot_G00284 [chloroplast] + 0.00411388 prot_G00503 [chloroplast] + 0.00354605 prot_G00579 [chloroplast] + 0.0105973 prot_G00800 [chloroplast] + 0.00334461 prot_G00816 [chloroplast] + 0.00747528 prot_G01199 [chloroplast] + 0.0266649 prot_G01619 [chloroplast] + 0.0170967 prot_G01639 [chloroplast] + 0.0118793 prot_G01726 [chloroplast] + 0.0033811 prot_G01740 [chloroplast] + 0.0144323 prot_P56761 [chloroplast] + 0.00342562 prot_P56779 [chloroplast] + 0.00150243 prot_P56781 [chloroplast] + 0.0025454 prot_P56782 [chloroplast] + 0.00239724 prot_P56790 [chloroplast] + 0.00163125 prot_P60129 [chloroplast] + 0.00139477 prot_P61839 [chloroplast] + 0.00161446 prot_P62095 [chloroplast] + 0.00152104 prot_P62100 [chloroplast] + 0.00138054 prot_P62109 [chloroplast] + 0.00172321 prot_P62113 [chloroplast] -> O2, oxygen [chloroplast] + 4 H+, proton [thylakoidLumen] + 2 Plastoquinol-9 [chloroplast]
   Genes: ATTanz_1_CG10040 and ATTanz_1_CG10500 and ATTanz_1_CG10930 and ATTanz_1_CG11160 and ATTanz_1_1G15490 and ATTanz_1_1G42390 and ATTanz_1_1G59910 and ATTanz_1_1G70640 and ATTanz_1_2G14190 and ATTanz_1_2G29960 and ATTanz_1_3G30260 and ATTanz_1_3G46540 and ATTanz_1_4G14150 and AtCg00070 and AtCg00080 and AtCg00220 and AtCg00270 and AtCg00300 and AtCg00550 and AtCg00560 and AtCg00570 and AtCg00580 and AtCg00690 and AtCg00700
   KEGG R09503; MetaNetX MNXR112923

5240. photosystem II, EC 1.10.3.9
   2 H2O, water [chloroplast] + 4 H+, proton [chloroplast] + 4 Photon [chloroplast] + 2 Plastoquinone-9 [chloroplast] + 0.00847227 prot_G00024 [chloroplast] + 0.00585607 prot_G00137 [chloroplast] + 0.00852701 prot_G00232 [chloroplast] + 0.0043989 prot_G00284 [chloroplast] + 0.00411388 prot_G00503 [chloroplast] + 0.00354605 prot_G00579 [chloroplast] + 0.0105973 prot_G00800 [chloroplast] + 0.00334461 prot_G00816 [chloroplast] + 0.00747528 prot_G01199 [chloroplast] + 0.0162694 prot_G01576 [chloroplast] + 0.0266649 prot_G01619 [chloroplast] + 0.0118793 prot_G01726 [chloroplast] + 0.0033811 prot_G01765 [chloroplast] + 0.0144323 prot_P56761 [chloroplast] + 0.00342562 prot_P56779 [chloroplast] + 0.00150243 prot_P56781 [chloroplast] + 0.0025454 prot_P56782 [chloroplast] + 0.00239724 prot_P56790 [chloroplast] + 0.00163125 prot_P60129 [chloroplast] + 0.00139477 prot_P61839 [chloroplast] + 0.00161446 prot_P62095 [chloroplast] + 0.00152104 prot_P62100 [chloroplast] + 0.00138054 prot_P62109 [chloroplast] + 0.00172321 prot_P62113 [chloroplast] -> O2, oxygen [chloroplast] + 4 H+, proton [thylakoidLumen] + 2 Plastoquinol-9 [chloroplast]
   Genes: ATTanz_1_CG10040 and ATTanz_1_CG10500 and ATTanz_1_CG10730 and ATTanz_1_CG11360 and ATTanz_1_1G15490 and ATTanz_1_1G42390 and ATTanz_1_1G59910 and ATTanz_1_1G70640 and ATTanz_1_2G14190 and ATTanz_1_2G29960 and ATTanz_1_3G30260 and ATTanz_1_3G46540 and ATTanz_1_4G14150 and AtCg00070 and AtCg00080 and AtCg00220 and AtCg00270 and AtCg00300 and AtCg00550 and AtCg00560 and AtCg00570 and AtCg00580 and AtCg00690 and AtCg00700
   KEGG R09503; MetaNetX MNXR112923

5241. photosystem II, EC 1.10.3.9
   2 H2O, water [chloroplast] + 4 H+, proton [chloroplast] + 4 Photon [chloroplast] + 2 Plastoquinone-9 [chloroplast] + 0.00847227 prot_G00024 [chloroplast] + 0.00585607 prot_G00137 [chloroplast] + 0.00852701 prot_G00232 [chloroplast] + 0.0043989 prot_G00284 [chloroplast] + 0.00411388 prot_G00503 [chloroplast] + 0.00354605 prot_G00579 [chloroplast] + 0.0105973 prot_G00800 [chloroplast] + 0.00334461 prot_G00816 [chloroplast] + 0.00747528 prot_G01199 [chloroplast] + 0.0033811 prot_G01568 [chloroplast] + 0.0162694 prot_G01576 [chloroplast] + 0.0106965 prot_G01588 [chloroplast] + 0.0266649 prot_G01696 [chloroplast] + 0.0144323 prot_P56761 [chloroplast] + 0.00342562 prot_P56779 [chloroplast] + 0.00150243 prot_P56781 [chloroplast] + 0.0025454 prot_P56782 [chloroplast] + 0.00239724 prot_P56790 [chloroplast] + 0.00163125 prot_P60129 [chloroplast] + 0.00139477 prot_P61839 [chloroplast] + 0.00161446 prot_P62095 [chloroplast] + 0.00152104 prot_P62100 [chloroplast] + 0.00138054 prot_P62109 [chloroplast] + 0.00172321 prot_P62113 [chloroplast] -> O2, oxygen [chloroplast] + 4 H+, proton [thylakoidLumen] + 2 Plastoquinol-9 [chloroplast]
   Genes: ATTanz_1_CG10360 and ATTanz_1_CG10590 and ATTanz_1_CG10730 and ATTanz_1_CG10940 and ATTanz_1_1G15490 and ATTanz_1_1G42390 and ATTanz_1_1G59910 and ATTanz_1_1G70640 and ATTanz_1_2G14190 and ATTanz_1_2G29960 and ATTanz_1_3G30260 and ATTanz_1_3G46540 and ATTanz_1_4G14150 and AtCg00070 and AtCg00080 and AtCg00220 and AtCg00270 and AtCg00300 and AtCg00550 and AtCg00560 and AtCg00570 and AtCg00580 and AtCg00690 and AtCg00700
   KEGG R09503; MetaNetX MNXR112923

5242. photosystem II, EC 1.10.3.9
   2 H2O, water [chloroplast] + 4 H+, proton [chloroplast] + 4 Photon [chloroplast] + 2 Plastoquinone-9 [chloroplast] + 0.00847227 prot_G00024 [chloroplast] + 0.00585607 prot_G00137 [chloroplast] + 0.00852701 prot_G00232 [chloroplast] + 0.0043989 prot_G00284 [chloroplast] + 0.00411388 prot_G00503 [chloroplast] + 0.00354605 prot_G00579 [chloroplast] + 0.0105973 prot_G00800 [chloroplast] + 0.00334461 prot_G00816 [chloroplast] + 0.00747528 prot_G01199 [chloroplast] + 0.0162694 prot_G01576 [chloroplast] + 0.0118793 prot_G01589 [chloroplast] + 0.0033811 prot_G01740 [chloroplast] + 0.014829 prot_G01779 [chloroplast] + 0.0144323 prot_P56761 [chloroplast] + 0.00342562 prot_P56779 [chloroplast] + 0.00150243 prot_P56781 [chloroplast] + 0.0025454 prot_P56782 [chloroplast] + 0.00239724 prot_P56790 [chloroplast] + 0.00163125 prot_P60129 [chloroplast] + 0.00139477 prot_P61839 [chloroplast] + 0.00161446 prot_P62095 [chloroplast] + 0.00152104 prot_P62100 [chloroplast] + 0.00138054 prot_P62109 [chloroplast] + 0.00172321 prot_P62113 [chloroplast] -> O2, oxygen [chloroplast] + 4 H+, proton [thylakoidLumen] + 2 Plastoquinol-9 [chloroplast]
   Genes: ATTanz_1_CG10300 and ATTanz_1_CG10430 and ATTanz_1_CG10730 and ATTanz_1_CG11160 and ATTanz_1_1G15490 and ATTanz_1_1G42390 and ATTanz_1_1G59910 and ATTanz_1_1G70640 and ATTanz_1_2G14190 and ATTanz_1_2G29960 and ATTanz_1_3G30260 and ATTanz_1_3G46540 and ATTanz_1_4G14150 and AtCg00070 and AtCg00080 and AtCg00220 and AtCg00270 and AtCg00300 and AtCg00550 and AtCg00560 and AtCg00570 and AtCg00580 and AtCg00690 and AtCg00700
   KEGG R09503; MetaNetX MNXR112923

5243. photosystem II, EC 1.10.3.9
   2 H2O, water [chloroplast] + 4 H+, proton [chloroplast] + 4 Photon [chloroplast] + 2 Plastoquinone-9 [chloroplast] + 0.00847227 prot_G00024 [chloroplast] + 0.00585607 prot_G00137 [chloroplast] + 0.00852701 prot_G00232 [chloroplast] + 0.0043989 prot_G00284 [chloroplast] + 0.00411388 prot_G00503 [chloroplast] + 0.00354605 prot_G00579 [chloroplast] + 0.0105973 prot_G00800 [chloroplast] + 0.00334461 prot_G00816 [chloroplast] + 0.00747528 prot_G01199 [chloroplast] + 0.0162694 prot_G01576 [chloroplast] + 0.0266649 prot_G01698 [chloroplast] + 0.0118793 prot_G01706 [chloroplast] + 0.0033811 prot_G01740 [chloroplast] + 0.0144323 prot_P56761 [chloroplast] + 0.00342562 prot_P56779 [chloroplast] + 0.00150243 prot_P56781 [chloroplast] + 0.0025454 prot_P56782 [chloroplast] + 0.00239724 prot_P56790 [chloroplast] + 0.00163125 prot_P60129 [chloroplast] + 0.00139477 prot_P61839 [chloroplast] + 0.00161446 prot_P62095 [chloroplast] + 0.00152104 prot_P62100 [chloroplast] + 0.00138054 prot_P62109 [chloroplast] + 0.00172321 prot_P62113 [chloroplast] -> O2, oxygen [chloroplast] + 4 H+, proton [thylakoidLumen] + 2 Plastoquinol-9 [chloroplast]
   Genes: ATTanz_1_CG10190 and ATTanz_1_CG10540 and ATTanz_1_CG10730 and ATTanz_1_CG11160 and ATTanz_1_1G15490 and ATTanz_1_1G42390 and ATTanz_1_1G59910 and ATTanz_1_1G70640 and ATTanz_1_2G14190 and ATTanz_1_2G29960 and ATTanz_1_3G30260 and ATTanz_1_3G46540 and ATTanz_1_4G14150 and AtCg00070 and AtCg00080 and AtCg00220 and AtCg00270 and AtCg00300 and AtCg00550 and AtCg00560 and AtCg00570 and AtCg00580 and AtCg00690 and AtCg00700
   KEGG R09503; MetaNetX MNXR112923

5244. photosystem II, EC 1.10.3.9
   2 H2O, water [chloroplast] + 4 H+, proton [chloroplast] + 4 Photon [chloroplast] + 2 Plastoquinone-9 [chloroplast] + 0.00847227 prot_G00024 [chloroplast] + 0.00585607 prot_G00137 [chloroplast] + 0.00852701 prot_G00232 [chloroplast] + 0.0043989 prot_G00284 [chloroplast] + 0.00411388 prot_G00503 [chloroplast] + 0.00354605 prot_G00579 [chloroplast] + 0.0105973 prot_G00800 [chloroplast] + 0.00334461 prot_G00816 [chloroplast] + 0.00747528 prot_G01199 [chloroplast] + 0.0033811 prot_G01568 [chloroplast] + 0.0118793 prot_G01575 [chloroplast] + 0.0170967 prot_G01601 [chloroplast] + 0.0266649 prot_G01698 [chloroplast] + 0.0144323 prot_P56761 [chloroplast] + 0.00342562 prot_P56779 [chloroplast] + 0.00150243 prot_P56781 [chloroplast] + 0.0025454 prot_P56782 [chloroplast] + 0.00239724 prot_P56790 [chloroplast] + 0.00163125 prot_P60129 [chloroplast] + 0.00139477 prot_P61839 [chloroplast] + 0.00161446 prot_P62095 [chloroplast] + 0.00152104 prot_P62100 [chloroplast] + 0.00138054 prot_P62109 [chloroplast] + 0.00172321 prot_P62113 [chloroplast] -> O2, oxygen [chloroplast] + 4 H+, proton [thylakoidLumen] + 2 Plastoquinol-9 [chloroplast]
   Genes: ATTanz_1_CG10110 and ATTanz_1_CG10540 and ATTanz_1_CG10940 and ATTanz_1_CG11030 and ATTanz_1_1G15490 and ATTanz_1_1G42390 and ATTanz_1_1G59910 and ATTanz_1_1G70640 and ATTanz_1_2G14190 and ATTanz_1_2G29960 and ATTanz_1_3G30260 and ATTanz_1_3G46540 and ATTanz_1_4G14150 and AtCg00070 and AtCg00080 and AtCg00220 and AtCg00270 and AtCg00300 and AtCg00550 and AtCg00560 and AtCg00570 and AtCg00580 and AtCg00690 and AtCg00700
   KEGG R09503; MetaNetX MNXR112923

5245. photosystem II, EC 1.10.3.9
   2 H2O, water [chloroplast] + 4 H+, proton [chloroplast] + 4 Photon [chloroplast] + 2 Plastoquinone-9 [chloroplast] + 0.00847227 prot_G00024 [chloroplast] + 0.00585607 prot_G00137 [chloroplast] + 0.00852701 prot_G00232 [chloroplast] + 0.0043989 prot_G00284 [chloroplast] + 0.00411388 prot_G00503 [chloroplast] + 0.00354605 prot_G00579 [chloroplast] + 0.0105973 prot_G00800 [chloroplast] + 0.00334461 prot_G00816 [chloroplast] + 0.00747528 prot_G01199 [chloroplast] + 0.0118793 prot_G01575 [chloroplast] + 0.0033811 prot_G01636 [chloroplast] + 0.0170967 prot_G01639 [chloroplast] + 0.0266649 prot_G01698 [chloroplast] + 0.0144323 prot_P56761 [chloroplast] + 0.00342562 prot_P56779 [chloroplast] + 0.00150243 prot_P56781 [chloroplast] + 0.0025454 prot_P56782 [chloroplast] + 0.00239724 prot_P56790 [chloroplast] + 0.00163125 prot_P60129 [chloroplast] + 0.00139477 prot_P61839 [chloroplast] + 0.00161446 prot_P62095 [chloroplast] + 0.00152104 prot_P62100 [chloroplast] + 0.00138054 prot_P62109 [chloroplast] + 0.00172321 prot_P62113 [chloroplast] -> O2, oxygen [chloroplast] + 4 H+, proton [thylakoidLumen] + 2 Plastoquinol-9 [chloroplast]
   Genes: ATTanz_1_CG10110 and ATTanz_1_CG10540 and ATTanz_1_CG10930 and ATTanz_1_CG11040 and ATTanz_1_1G15490 and ATTanz_1_1G42390 and ATTanz_1_1G59910 and ATTanz_1_1G70640 and ATTanz_1_2G14190 and ATTanz_1_2G29960 and ATTanz_1_3G30260 and ATTanz_1_3G46540 and ATTanz_1_4G14150 and AtCg00070 and AtCg00080 and AtCg00220 and AtCg00270 and AtCg00300 and AtCg00550 and AtCg00560 and AtCg00570 and AtCg00580 and AtCg00690 and AtCg00700
   KEGG R09503; MetaNetX MNXR112923

5246. photosystem II, EC 1.10.3.9
   2 H2O, water [chloroplast] + 4 H+, proton [chloroplast] + 4 Photon [chloroplast] + 2 Plastoquinone-9 [chloroplast] + 0.00847227 prot_G00024 [chloroplast] + 0.00585607 prot_G00137 [chloroplast] + 0.00852701 prot_G00232 [chloroplast] + 0.0043989 prot_G00284 [chloroplast] + 0.00411388 prot_G00503 [chloroplast] + 0.00354605 prot_G00579 [chloroplast] + 0.00334461 prot_G00816 [chloroplast] + 0.00721216 prot_G01079 [chloroplast] + 0.0106338 prot_G01365 [chloroplast] + 0.0118793 prot_G01575 [chloroplast] + 0.0266649 prot_G01619 [chloroplast] + 0.0170967 prot_G01673 [chloroplast] + 0.0033811 prot_G01722 [chloroplast] + 0.0144323 prot_P56761 [chloroplast] + 0.00342562 prot_P56779 [chloroplast] + 0.00150243 prot_P56781 [chloroplast] + 0.0025454 prot_P56782 [chloroplast] + 0.00239724 prot_P56790 [chloroplast] + 0.00163125 prot_P60129 [chloroplast] + 0.00139477 prot_P61839 [chloroplast] + 0.00161446 prot_P62095 [chloroplast] + 0.00152104 prot_P62100 [chloroplast] + 0.00138054 prot_P62109 [chloroplast] + 0.00172321 prot_P62113 [chloroplast] -> O2, oxygen [chloroplast] + 4 H+, proton [thylakoidLumen] + 2 Plastoquinol-9 [chloroplast]
   Genes: ATTanz_1_CG10110 and ATTanz_1_CG10500 and ATTanz_1_CG11250 and ATTanz_1_CG11460 and ATTanz_1_1G15490 and ATTanz_1_1G42390 and ATTanz_1_1G59910 and ATTanz_1_1G70640 and ATTanz_1_2G14190 and ATTanz_1_2G29960 and ATTanz_1_3G30260 and ATTanz_1_4G28350 and ATTanz_1_5G66040 and AtCg00070 and AtCg00080 and AtCg00220 and AtCg00270 and AtCg00300 and AtCg00550 and AtCg00560 and AtCg00570 and AtCg00580 and AtCg00690 and AtCg00700
   KEGG R09503; MetaNetX MNXR112923

5247. photosystem II, EC 1.10.3.9
   2 H2O, water [chloroplast] + 4 H+, proton [chloroplast] + 4 Photon [chloroplast] + 2 Plastoquinone-9 [chloroplast] + 0.00847227 prot_G00024 [chloroplast] + 0.00585607 prot_G00137 [chloroplast] + 0.00852701 prot_G00232 [chloroplast] + 0.0043989 prot_G00284 [chloroplast] + 0.00411388 prot_G00503 [chloroplast] + 0.00354605 prot_G00579 [chloroplast] + 0.0105973 prot_G00800 [chloroplast] + 0.00334461 prot_G00816 [chloroplast] + 0.00747528 prot_G01199 [chloroplast] + 0.0162694 prot_G01576 [chloroplast] + 0.0033811 prot_G01664 [chloroplast] + 0.0266649 prot_G01696 [chloroplast] + 0.0118793 prot_G01726 [chloroplast] + 0.0144323 prot_P56761 [chloroplast] + 0.00342562 prot_P56779 [chloroplast] + 0.00150243 prot_P56781 [chloroplast] + 0.0025454 prot_P56782 [chloroplast] + 0.00239724 prot_P56790 [chloroplast] + 0.00163125 prot_P60129 [chloroplast] + 0.00139477 prot_P61839 [chloroplast] + 0.00161446 prot_P62095 [chloroplast] + 0.00152104 prot_P62100 [chloroplast] + 0.00138054 prot_P62109 [chloroplast] + 0.00172321 prot_P62113 [chloroplast] -> O2, oxygen [chloroplast] + 4 H+, proton [thylakoidLumen] + 2 Plastoquinol-9 [chloroplast]
   Genes: ATTanz_1_CG10040 and ATTanz_1_CG10590 and ATTanz_1_CG10730 and ATTanz_1_CG11260 and ATTanz_1_1G15490 and ATTanz_1_1G42390 and ATTanz_1_1G59910 and ATTanz_1_1G70640 and ATTanz_1_2G14190 and ATTanz_1_2G29960 and ATTanz_1_3G30260 and ATTanz_1_3G46540 and ATTanz_1_4G14150 and AtCg00070 and AtCg00080 and AtCg00220 and AtCg00270 and AtCg00300 and AtCg00550 and AtCg00560 and AtCg00570 and AtCg00580 and AtCg00690 and AtCg00700
   KEGG R09503; MetaNetX MNXR112923

5248. photosystem II, EC 1.10.3.9
   2 H2O, water [chloroplast] + 4 H+, proton [chloroplast] + 4 Photon [chloroplast] + 2 Plastoquinone-9 [chloroplast] + 0.00847227 prot_G00024 [chloroplast] + 0.00585607 prot_G00137 [chloroplast] + 0.00852701 prot_G00232 [chloroplast] + 0.0043989 prot_G00284 [chloroplast] + 0.00411388 prot_G00503 [chloroplast] + 0.00354605 prot_G00579 [chloroplast] + 0.0105973 prot_G00800 [chloroplast] + 0.00334461 prot_G00816 [chloroplast] + 0.00747528 prot_G01199 [chloroplast] + 0.0162694 prot_G01576 [chloroplast] + 0.0118793 prot_G01589 [chloroplast] + 0.0033811 prot_G01636 [chloroplast] + 0.0266649 prot_G01698 [chloroplast] + 0.0144323 prot_P56761 [chloroplast] + 0.00342562 prot_P56779 [chloroplast] + 0.00150243 prot_P56781 [chloroplast] + 0.0025454 prot_P56782 [chloroplast] + 0.00239724 prot_P56790 [chloroplast] + 0.00163125 prot_P60129 [chloroplast] + 0.00139477 prot_P61839 [chloroplast] + 0.00161446 prot_P62095 [chloroplast] + 0.00152104 prot_P62100 [chloroplast] + 0.00138054 prot_P62109 [chloroplast] + 0.00172321 prot_P62113 [chloroplast] -> O2, oxygen [chloroplast] + 4 H+, proton [thylakoidLumen] + 2 Plastoquinol-9 [chloroplast]
   Genes: ATTanz_1_CG10300 and ATTanz_1_CG10540 and ATTanz_1_CG10730 and ATTanz_1_CG11040 and ATTanz_1_1G15490 and ATTanz_1_1G42390 and ATTanz_1_1G59910 and ATTanz_1_1G70640 and ATTanz_1_2G14190 and ATTanz_1_2G29960 and ATTanz_1_3G30260 and ATTanz_1_3G46540 and ATTanz_1_4G14150 and AtCg00070 and AtCg00080 and AtCg00220 and AtCg00270 and AtCg00300 and AtCg00550 and AtCg00560 and AtCg00570 and AtCg00580 and AtCg00690 and AtCg00700
   KEGG R09503; MetaNetX MNXR112923

5249. photosystem II, EC 1.10.3.9
   2 H2O, water [chloroplast] + 4 H+, proton [chloroplast] + 4 Photon [chloroplast] + 2 Plastoquinone-9 [chloroplast] + 0.00847227 prot_G00024 [chloroplast] + 0.00585607 prot_G00137 [chloroplast] + 0.00852701 prot_G00232 [chloroplast] + 0.0043989 prot_G00284 [chloroplast] + 0.00411388 prot_G00503 [chloroplast] + 0.00354605 prot_G00579 [chloroplast] + 0.0105973 prot_G00800 [chloroplast] + 0.00334461 prot_G00816 [chloroplast] + 0.00747528 prot_G01199 [chloroplast] + 0.0162694 prot_G01576 [chloroplast] + 0.0033811 prot_G01664 [chloroplast] + 0.0118793 prot_G01706 [chloroplast] + 0.014829 prot_G01779 [chloroplast] + 0.0144323 prot_P56761 [chloroplast] + 0.00342562 prot_P56779 [chloroplast] + 0.00150243 prot_P56781 [chloroplast] + 0.0025454 prot_P56782 [chloroplast] + 0.00239724 prot_P56790 [chloroplast] + 0.00163125 prot_P60129 [chloroplast] + 0.00139477 prot_P61839 [chloroplast] + 0.00161446 prot_P62095 [chloroplast] + 0.00152104 prot_P62100 [chloroplast] + 0.00138054 prot_P62109 [chloroplast] + 0.00172321 prot_P62113 [chloroplast] -> O2, oxygen [chloroplast] + 4 H+, proton [thylakoidLumen] + 2 Plastoquinol-9 [chloroplast]
   Genes: ATTanz_1_CG10190 and ATTanz_1_CG10430 and ATTanz_1_CG10730 and ATTanz_1_CG11260 and ATTanz_1_1G15490 and ATTanz_1_1G42390 and ATTanz_1_1G59910 and ATTanz_1_1G70640 and ATTanz_1_2G14190 and ATTanz_1_2G29960 and ATTanz_1_3G30260 and ATTanz_1_3G46540 and ATTanz_1_4G14150 and AtCg00070 and AtCg00080 and AtCg00220 and AtCg00270 and AtCg00300 and AtCg00550 and AtCg00560 and AtCg00570 and AtCg00580 and AtCg00690 and AtCg00700
   KEGG R09503; MetaNetX MNXR112923

5250. photosystem II, EC 1.10.3.9
   2 H2O, water [chloroplast] + 4 H+, proton [chloroplast] + 4 Photon [chloroplast] + 2 Plastoquinone-9 [chloroplast] + 0.00847227 prot_G00024 [chloroplast] + 0.00585607 prot_G00137 [chloroplast] + 0.00852701 prot_G00232 [chloroplast] + 0.0043989 prot_G00284 [chloroplast] + 0.00411388 prot_G00503 [chloroplast] + 0.00354605 prot_G00579 [chloroplast] + 0.0105973 prot_G00800 [chloroplast] + 0.00334461 prot_G00816 [chloroplast] + 0.00747528 prot_G01199 [chloroplast] + 0.0118793 prot_G01575 [chloroplast] + 0.0170967 prot_G01601 [chloroplast] + 0.0033811 prot_G01636 [chloroplast] + 0.014829 prot_G01779 [chloroplast] + 0.0144323 prot_P56761 [chloroplast] + 0.00342562 prot_P56779 [chloroplast] + 0.00150243 prot_P56781 [chloroplast] + 0.0025454 prot_P56782 [chloroplast] + 0.00239724 prot_P56790 [chloroplast] + 0.00163125 prot_P60129 [chloroplast] + 0.00139477 prot_P61839 [chloroplast] + 0.00161446 prot_P62095 [chloroplast] + 0.00152104 prot_P62100 [chloroplast] + 0.00138054 prot_P62109 [chloroplast] + 0.00172321 prot_P62113 [chloroplast] -> O2, oxygen [chloroplast] + 4 H+, proton [thylakoidLumen] + 2 Plastoquinol-9 [chloroplast]
   Genes: ATTanz_1_CG10110 and ATTanz_1_CG10430 and ATTanz_1_CG11030 and ATTanz_1_CG11040 and ATTanz_1_1G15490 and ATTanz_1_1G42390 and ATTanz_1_1G59910 and ATTanz_1_1G70640 and ATTanz_1_2G14190 and ATTanz_1_2G29960 and ATTanz_1_3G30260 and ATTanz_1_3G46540 and ATTanz_1_4G14150 and AtCg00070 and AtCg00080 and AtCg00220 and AtCg00270 and AtCg00300 and AtCg00550 and AtCg00560 and AtCg00570 and AtCg00580 and AtCg00690 and AtCg00700
   KEGG R09503; MetaNetX MNXR112923

5251. photosystem II, EC 1.10.3.9
   2 H2O, water [chloroplast] + 4 H+, proton [chloroplast] + 4 Photon [chloroplast] + 2 Plastoquinone-9 [chloroplast] + 0.00847227 prot_G00024 [chloroplast] + 0.00585607 prot_G00137 [chloroplast] + 0.00852701 prot_G00232 [chloroplast] + 0.0043989 prot_G00284 [chloroplast] + 0.00411388 prot_G00503 [chloroplast] + 0.00354605 prot_G00579 [chloroplast] + 0.0105973 prot_G00800 [chloroplast] + 0.00334461 prot_G00816 [chloroplast] + 0.00747528 prot_G01199 [chloroplast] + 0.0170967 prot_G01601 [chloroplast] + 0.0266649 prot_G01619 [chloroplast] + 0.0033811 prot_G01636 [chloroplast] + 0.0118793 prot_G01726 [chloroplast] + 0.0144323 prot_P56761 [chloroplast] + 0.00342562 prot_P56779 [chloroplast] + 0.00150243 prot_P56781 [chloroplast] + 0.0025454 prot_P56782 [chloroplast] + 0.00239724 prot_P56790 [chloroplast] + 0.00163125 prot_P60129 [chloroplast] + 0.00139477 prot_P61839 [chloroplast] + 0.00161446 prot_P62095 [chloroplast] + 0.00152104 prot_P62100 [chloroplast] + 0.00138054 prot_P62109 [chloroplast] + 0.00172321 prot_P62113 [chloroplast] -> O2, oxygen [chloroplast] + 4 H+, proton [thylakoidLumen] + 2 Plastoquinol-9 [chloroplast]
   Genes: ATTanz_1_CG10040 and ATTanz_1_CG10500 and ATTanz_1_CG11030 and ATTanz_1_CG11040 and ATTanz_1_1G15490 and ATTanz_1_1G42390 and ATTanz_1_1G59910 and ATTanz_1_1G70640 and ATTanz_1_2G14190 and ATTanz_1_2G29960 and ATTanz_1_3G30260 and ATTanz_1_3G46540 and ATTanz_1_4G14150 and AtCg00070 and AtCg00080 and AtCg00220 and AtCg00270 and AtCg00300 and AtCg00550 and AtCg00560 and AtCg00570 and AtCg00580 and AtCg00690 and AtCg00700
   KEGG R09503; MetaNetX MNXR112923

5252. photosystem II, EC 1.10.3.9
   2 H2O, water [chloroplast] + 4 H+, proton [chloroplast] + 4 Photon [chloroplast] + 2 Plastoquinone-9 [chloroplast] + 0.00847227 prot_G00024 [chloroplast] + 0.00585607 prot_G00137 [chloroplast] + 0.00852701 prot_G00232 [chloroplast] + 0.0043989 prot_G00284 [chloroplast] + 0.00411388 prot_G00503 [chloroplast] + 0.00354605 prot_G00579 [chloroplast] + 0.0105973 prot_G00800 [chloroplast] + 0.00334461 prot_G00816 [chloroplast] + 0.00747528 prot_G01199 [chloroplast] + 0.0033811 prot_G01568 [chloroplast] + 0.0118793 prot_G01589 [chloroplast] + 0.0170967 prot_G01639 [chloroplast] + 0.014829 prot_G01779 [chloroplast] + 0.0144323 prot_P56761 [chloroplast] + 0.00342562 prot_P56779 [chloroplast] + 0.00150243 prot_P56781 [chloroplast] + 0.0025454 prot_P56782 [chloroplast] + 0.00239724 prot_P56790 [chloroplast] + 0.00163125 prot_P60129 [chloroplast] + 0.00139477 prot_P61839 [chloroplast] + 0.00161446 prot_P62095 [chloroplast] + 0.00152104 prot_P62100 [chloroplast] + 0.00138054 prot_P62109 [chloroplast] + 0.00172321 prot_P62113 [chloroplast] -> O2, oxygen [chloroplast] + 4 H+, proton [thylakoidLumen] + 2 Plastoquinol-9 [chloroplast]
   Genes: ATTanz_1_CG10300 and ATTanz_1_CG10430 and ATTanz_1_CG10930 and ATTanz_1_CG10940 and ATTanz_1_1G15490 and ATTanz_1_1G42390 and ATTanz_1_1G59910 and ATTanz_1_1G70640 and ATTanz_1_2G14190 and ATTanz_1_2G29960 and ATTanz_1_3G30260 and ATTanz_1_3G46540 and ATTanz_1_4G14150 and AtCg00070 and AtCg00080 and AtCg00220 and AtCg00270 and AtCg00300 and AtCg00550 and AtCg00560 and AtCg00570 and AtCg00580 and AtCg00690 and AtCg00700
   KEGG R09503; MetaNetX MNXR112923

5253. photosystem II, EC 1.10.3.9
   2 H2O, water [chloroplast] + 4 H+, proton [chloroplast] + 4 Photon [chloroplast] + 2 Plastoquinone-9 [chloroplast] + 0.00847227 prot_G00024 [chloroplast] + 0.00585607 prot_G00137 [chloroplast] + 0.00852701 prot_G00232 [chloroplast] + 0.0043989 prot_G00284 [chloroplast] + 0.00411388 prot_G00503 [chloroplast] + 0.00354605 prot_G00579 [chloroplast] + 0.0105973 prot_G00800 [chloroplast] + 0.00334461 prot_G00816 [chloroplast] + 0.00747528 prot_G01199 [chloroplast] + 0.0033811 prot_G01568 [chloroplast] + 0.0170967 prot_G01639 [chloroplast] + 0.0266649 prot_G01698 [chloroplast] + 0.0118793 prot_G01706 [chloroplast] + 0.0144323 prot_P56761 [chloroplast] + 0.00342562 prot_P56779 [chloroplast] + 0.00150243 prot_P56781 [chloroplast] + 0.0025454 prot_P56782 [chloroplast] + 0.00239724 prot_P56790 [chloroplast] + 0.00163125 prot_P60129 [chloroplast] + 0.00139477 prot_P61839 [chloroplast] + 0.00161446 prot_P62095 [chloroplast] + 0.00152104 prot_P62100 [chloroplast] + 0.00138054 prot_P62109 [chloroplast] + 0.00172321 prot_P62113 [chloroplast] -> O2, oxygen [chloroplast] + 4 H+, proton [thylakoidLumen] + 2 Plastoquinol-9 [chloroplast]
   Genes: ATTanz_1_CG10190 and ATTanz_1_CG10540 and ATTanz_1_CG10930 and ATTanz_1_CG10940 and ATTanz_1_1G15490 and ATTanz_1_1G42390 and ATTanz_1_1G59910 and ATTanz_1_1G70640 and ATTanz_1_2G14190 and ATTanz_1_2G29960 and ATTanz_1_3G30260 and ATTanz_1_3G46540 and ATTanz_1_4G14150 and AtCg00070 and AtCg00080 and AtCg00220 and AtCg00270 and AtCg00300 and AtCg00550 and AtCg00560 and AtCg00570 and AtCg00580 and AtCg00690 and AtCg00700
   KEGG R09503; MetaNetX MNXR112923

5254. photosystem II, EC 1.10.3.9
   2 H2O, water [chloroplast] + 4 H+, proton [chloroplast] + 4 Photon [chloroplast] + 2 Plastoquinone-9 [chloroplast] + 0.00847227 prot_G00024 [chloroplast] + 0.00585607 prot_G00137 [chloroplast] + 0.00852701 prot_G00232 [chloroplast] + 0.0043989 prot_G00284 [chloroplast] + 0.00411388 prot_G00503 [chloroplast] + 0.00354605 prot_G00579 [chloroplast] + 0.0105973 prot_G00800 [chloroplast] + 0.00334461 prot_G00816 [chloroplast] + 0.00747528 prot_G01199 [chloroplast] + 0.0118793 prot_G01575 [chloroplast] + 0.0162694 prot_G01576 [chloroplast] + 0.0266649 prot_G01619 [chloroplast] + 0.0033811 prot_G01664 [chloroplast] + 0.0144323 prot_P56761 [chloroplast] + 0.00342562 prot_P56779 [chloroplast] + 0.00150243 prot_P56781 [chloroplast] + 0.0025454 prot_P56782 [chloroplast] + 0.00239724 prot_P56790 [chloroplast] + 0.00163125 prot_P60129 [chloroplast] + 0.00139477 prot_P61839 [chloroplast] + 0.00161446 prot_P62095 [chloroplast] + 0.00152104 prot_P62100 [chloroplast] + 0.00138054 prot_P62109 [chloroplast] + 0.00172321 prot_P62113 [chloroplast] -> O2, oxygen [chloroplast] + 4 H+, proton [thylakoidLumen] + 2 Plastoquinol-9 [chloroplast]
   Genes: ATTanz_1_CG10110 and ATTanz_1_CG10500 and ATTanz_1_CG10730 and ATTanz_1_CG11260 and ATTanz_1_1G15490 and ATTanz_1_1G42390 and ATTanz_1_1G59910 and ATTanz_1_1G70640 and ATTanz_1_2G14190 and ATTanz_1_2G29960 and ATTanz_1_3G30260 and ATTanz_1_3G46540 and ATTanz_1_4G14150 and AtCg00070 and AtCg00080 and AtCg00220 and AtCg00270 and AtCg00300 and AtCg00550 and AtCg00560 and AtCg00570 and AtCg00580 and AtCg00690 and AtCg00700
   KEGG R09503; MetaNetX MNXR112923

5255. photosystem II, EC 1.10.3.9
   2 H2O, water [chloroplast] + 4 H+, proton [chloroplast] + 4 Photon [chloroplast] + 2 Plastoquinone-9 [chloroplast] + 0.00847227 prot_G00024 [chloroplast] + 0.00585607 prot_G00137 [chloroplast] + 0.00852701 prot_G00232 [chloroplast] + 0.0043989 prot_G00284 [chloroplast] + 0.00411388 prot_G00503 [chloroplast] + 0.00354605 prot_G00579 [chloroplast] + 0.0105973 prot_G00800 [chloroplast] + 0.00334461 prot_G00816 [chloroplast] + 0.00747528 prot_G01199 [chloroplast] + 0.0033811 prot_G01568 [chloroplast] + 0.0170967 prot_G01601 [chloroplast] + 0.0266649 prot_G01696 [chloroplast] + 0.0118793 prot_G01726 [chloroplast] + 0.0144323 prot_P56761 [chloroplast] + 0.00342562 prot_P56779 [chloroplast] + 0.00150243 prot_P56781 [chloroplast] + 0.0025454 prot_P56782 [chloroplast] + 0.00239724 prot_P56790 [chloroplast] + 0.00163125 prot_P60129 [chloroplast] + 0.00139477 prot_P61839 [chloroplast] + 0.00161446 prot_P62095 [chloroplast] + 0.00152104 prot_P62100 [chloroplast] + 0.00138054 prot_P62109 [chloroplast] + 0.00172321 prot_P62113 [chloroplast] -> O2, oxygen [chloroplast] + 4 H+, proton [thylakoidLumen] + 2 Plastoquinol-9 [chloroplast]
   Genes: ATTanz_1_CG10040 and ATTanz_1_CG10590 and ATTanz_1_CG10940 and ATTanz_1_CG11030 and ATTanz_1_1G15490 and ATTanz_1_1G42390 and ATTanz_1_1G59910 and ATTanz_1_1G70640 and ATTanz_1_2G14190 and ATTanz_1_2G29960 and ATTanz_1_3G30260 and ATTanz_1_3G46540 and ATTanz_1_4G14150 and AtCg00070 and AtCg00080 and AtCg00220 and AtCg00270 and AtCg00300 and AtCg00550 and AtCg00560 and AtCg00570 and AtCg00580 and AtCg00690 and AtCg00700
   KEGG R09503; MetaNetX MNXR112923

5256. photosystem II, EC 1.10.3.9
   2 H2O, water [chloroplast] + 4 H+, proton [chloroplast] + 4 Photon [chloroplast] + 2 Plastoquinone-9 [chloroplast] + 0.00847227 prot_G00024 [chloroplast] + 0.00585607 prot_G00137 [chloroplast] + 0.00852701 prot_G00232 [chloroplast] + 0.0043989 prot_G00284 [chloroplast] + 0.00411388 prot_G00503 [chloroplast] + 0.00354605 prot_G00579 [chloroplast] + 0.0105973 prot_G00800 [chloroplast] + 0.00334461 prot_G00816 [chloroplast] + 0.00747528 prot_G01199 [chloroplast] + 0.0033811 prot_G01636 [chloroplast] + 0.0170967 prot_G01639 [chloroplast] + 0.0266649 prot_G01696 [chloroplast] + 0.0118793 prot_G01726 [chloroplast] + 0.0144323 prot_P56761 [chloroplast] + 0.00342562 prot_P56779 [chloroplast] + 0.00150243 prot_P56781 [chloroplast] + 0.0025454 prot_P56782 [chloroplast] + 0.00239724 prot_P56790 [chloroplast] + 0.00163125 prot_P60129 [chloroplast] + 0.00139477 prot_P61839 [chloroplast] + 0.00161446 prot_P62095 [chloroplast] + 0.00152104 prot_P62100 [chloroplast] + 0.00138054 prot_P62109 [chloroplast] + 0.00172321 prot_P62113 [chloroplast] -> O2, oxygen [chloroplast] + 4 H+, proton [thylakoidLumen] + 2 Plastoquinol-9 [chloroplast]
   Genes: ATTanz_1_CG10040 and ATTanz_1_CG10590 and ATTanz_1_CG10930 and ATTanz_1_CG11040 and ATTanz_1_1G15490 and ATTanz_1_1G42390 and ATTanz_1_1G59910 and ATTanz_1_1G70640 and ATTanz_1_2G14190 and ATTanz_1_2G29960 and ATTanz_1_3G30260 and ATTanz_1_3G46540 and ATTanz_1_4G14150 and AtCg00070 and AtCg00080 and AtCg00220 and AtCg00270 and AtCg00300 and AtCg00550 and AtCg00560 and AtCg00570 and AtCg00580 and AtCg00690 and AtCg00700
   KEGG R09503; MetaNetX MNXR112923

5257. photosystem II, EC 1.10.3.9
   2 H2O, water [chloroplast] + 4 H+, proton [chloroplast] + 4 Photon [chloroplast] + 2 Plastoquinone-9 [chloroplast] + 0.00847227 prot_G00024 [chloroplast] + 0.00585607 prot_G00137 [chloroplast] + 0.00852701 prot_G00232 [chloroplast] + 0.0043989 prot_G00284 [chloroplast] + 0.00411388 prot_G00503 [chloroplast] + 0.00354605 prot_G00579 [chloroplast] + 0.00334461 prot_G00816 [chloroplast] + 0.00721216 prot_G01079 [chloroplast] + 0.0106338 prot_G01365 [chloroplast] + 0.0106965 prot_G01588 [chloroplast] + 0.0170967 prot_G01673 [chloroplast] + 0.0266649 prot_G01698 [chloroplast] + 0.0033811 prot_G01740 [chloroplast] + 0.0144323 prot_P56761 [chloroplast] + 0.00342562 prot_P56779 [chloroplast] + 0.00150243 prot_P56781 [chloroplast] + 0.0025454 prot_P56782 [chloroplast] + 0.00239724 prot_P56790 [chloroplast] + 0.00163125 prot_P60129 [chloroplast] + 0.00139477 prot_P61839 [chloroplast] + 0.00161446 prot_P62095 [chloroplast] + 0.00152104 prot_P62100 [chloroplast] + 0.00138054 prot_P62109 [chloroplast] + 0.00172321 prot_P62113 [chloroplast] -> O2, oxygen [chloroplast] + 4 H+, proton [thylakoidLumen] + 2 Plastoquinol-9 [chloroplast]
   Genes: ATTanz_1_CG10360 and ATTanz_1_CG10540 and ATTanz_1_CG11160 and ATTanz_1_CG11250 and ATTanz_1_1G15490 and ATTanz_1_1G42390 and ATTanz_1_1G59910 and ATTanz_1_1G70640 and ATTanz_1_2G14190 and ATTanz_1_2G29960 and ATTanz_1_3G30260 and ATTanz_1_4G28350 and ATTanz_1_5G66040 and AtCg00070 and AtCg00080 and AtCg00220 and AtCg00270 and AtCg00300 and AtCg00550 and AtCg00560 and AtCg00570 and AtCg00580 and AtCg00690 and AtCg00700
   KEGG R09503; MetaNetX MNXR112923

5258. photosystem II, EC 1.10.3.9
   2 H2O, water [chloroplast] + 4 H+, proton [chloroplast] + 4 Photon [chloroplast] + 2 Plastoquinone-9 [chloroplast] + 0.00847227 prot_G00024 [chloroplast] + 0.00585607 prot_G00137 [chloroplast] + 0.00852701 prot_G00232 [chloroplast] + 0.0043989 prot_G00284 [chloroplast] + 0.00411388 prot_G00503 [chloroplast] + 0.00354605 prot_G00579 [chloroplast] + 0.0105973 prot_G00800 [chloroplast] + 0.00334461 prot_G00816 [chloroplast] + 0.00747528 prot_G01199 [chloroplast] + 0.0033811 prot_G01568 [chloroplast] + 0.0170967 prot_G01601 [chloroplast] + 0.0118793 prot_G01706 [chloroplast] + 0.014829 prot_G01779 [chloroplast] + 0.0144323 prot_P56761 [chloroplast] + 0.00342562 prot_P56779 [chloroplast] + 0.00150243 prot_P56781 [chloroplast] + 0.0025454 prot_P56782 [chloroplast] + 0.00239724 prot_P56790 [chloroplast] + 0.00163125 prot_P60129 [chloroplast] + 0.00139477 prot_P61839 [chloroplast] + 0.00161446 prot_P62095 [chloroplast] + 0.00152104 prot_P62100 [chloroplast] + 0.00138054 prot_P62109 [chloroplast] + 0.00172321 prot_P62113 [chloroplast] -> O2, oxygen [chloroplast] + 4 H+, proton [thylakoidLumen] + 2 Plastoquinol-9 [chloroplast]
   Genes: ATTanz_1_CG10190 and ATTanz_1_CG10430 and ATTanz_1_CG10940 and ATTanz_1_CG11030 and ATTanz_1_1G15490 and ATTanz_1_1G42390 and ATTanz_1_1G59910 and ATTanz_1_1G70640 and ATTanz_1_2G14190 and ATTanz_1_2G29960 and ATTanz_1_3G30260 and ATTanz_1_3G46540 and ATTanz_1_4G14150 and AtCg00070 and AtCg00080 and AtCg00220 and AtCg00270 and AtCg00300 and AtCg00550 and AtCg00560 and AtCg00570 and AtCg00580 and AtCg00690 and AtCg00700
   KEGG R09503; MetaNetX MNXR112923

5259. photosystem II, EC 1.10.3.9
   2 H2O, water [chloroplast] + 4 H+, proton [chloroplast] + 4 Photon [chloroplast] + 2 Plastoquinone-9 [chloroplast] + 0.00847227 prot_G00024 [chloroplast] + 0.00585607 prot_G00137 [chloroplast] + 0.00852701 prot_G00232 [chloroplast] + 0.0043989 prot_G00284 [chloroplast] + 0.00411388 prot_G00503 [chloroplast] + 0.00354605 prot_G00579 [chloroplast] + 0.0105973 prot_G00800 [chloroplast] + 0.00334461 prot_G00816 [chloroplast] + 0.00747528 prot_G01199 [chloroplast] + 0.0033811 prot_G01636 [chloroplast] + 0.0170967 prot_G01639 [chloroplast] + 0.0118793 prot_G01706 [chloroplast] + 0.014829 prot_G01779 [chloroplast] + 0.0144323 prot_P56761 [chloroplast] + 0.00342562 prot_P56779 [chloroplast] + 0.00150243 prot_P56781 [chloroplast] + 0.0025454 prot_P56782 [chloroplast] + 0.00239724 prot_P56790 [chloroplast] + 0.00163125 prot_P60129 [chloroplast] + 0.00139477 prot_P61839 [chloroplast] + 0.00161446 prot_P62095 [chloroplast] + 0.00152104 prot_P62100 [chloroplast] + 0.00138054 prot_P62109 [chloroplast] + 0.00172321 prot_P62113 [chloroplast] -> O2, oxygen [chloroplast] + 4 H+, proton [thylakoidLumen] + 2 Plastoquinol-9 [chloroplast]
   Genes: ATTanz_1_CG10190 and ATTanz_1_CG10430 and ATTanz_1_CG10930 and ATTanz_1_CG11040 and ATTanz_1_1G15490 and ATTanz_1_1G42390 and ATTanz_1_1G59910 and ATTanz_1_1G70640 and ATTanz_1_2G14190 and ATTanz_1_2G29960 and ATTanz_1_3G30260 and ATTanz_1_3G46540 and ATTanz_1_4G14150 and AtCg00070 and AtCg00080 and AtCg00220 and AtCg00270 and AtCg00300 and AtCg00550 and AtCg00560 and AtCg00570 and AtCg00580 and AtCg00690 and AtCg00700
   KEGG R09503; MetaNetX MNXR112923

5260. photosystem II, EC 1.10.3.9
   2 H2O, water [chloroplast] + 4 H+, proton [chloroplast] + 4 Photon [chloroplast] + 2 Plastoquinone-9 [chloroplast] + 0.00847227 prot_G00024 [chloroplast] + 0.00585607 prot_G00137 [chloroplast] + 0.00852701 prot_G00232 [chloroplast] + 0.0043989 prot_G00284 [chloroplast] + 0.00411388 prot_G00503 [chloroplast] + 0.00354605 prot_G00579 [chloroplast] + 0.0105973 prot_G00800 [chloroplast] + 0.00334461 prot_G00816 [chloroplast] + 0.00747528 prot_G01199 [chloroplast] + 0.0118793 prot_G01575 [chloroplast] + 0.0162694 prot_G01576 [chloroplast] + 0.0266649 prot_G01696 [chloroplast] + 0.0033811 prot_G01740 [chloroplast] + 0.0144323 prot_P56761 [chloroplast] + 0.00342562 prot_P56779 [chloroplast] + 0.00150243 prot_P56781 [chloroplast] + 0.0025454 prot_P56782 [chloroplast] + 0.00239724 prot_P56790 [chloroplast] + 0.00163125 prot_P60129 [chloroplast] + 0.00139477 prot_P61839 [chloroplast] + 0.00161446 prot_P62095 [chloroplast] + 0.00152104 prot_P62100 [chloroplast] + 0.00138054 prot_P62109 [chloroplast] + 0.00172321 prot_P62113 [chloroplast] -> O2, oxygen [chloroplast] + 4 H+, proton [thylakoidLumen] + 2 Plastoquinol-9 [chloroplast]
   Genes: ATTanz_1_CG10110 and ATTanz_1_CG10590 and ATTanz_1_CG10730 and ATTanz_1_CG11160 and ATTanz_1_1G15490 and ATTanz_1_1G42390 and ATTanz_1_1G59910 and ATTanz_1_1G70640 and ATTanz_1_2G14190 and ATTanz_1_2G29960 and ATTanz_1_3G30260 and ATTanz_1_3G46540 and ATTanz_1_4G14150 and AtCg00070 and AtCg00080 and AtCg00220 and AtCg00270 and AtCg00300 and AtCg00550 and AtCg00560 and AtCg00570 and AtCg00580 and AtCg00690 and AtCg00700
   KEGG R09503; MetaNetX MNXR112923

5261. photosystem II, EC 1.10.3.9
   2 H2O, water [chloroplast] + 4 H+, proton [chloroplast] + 4 Photon [chloroplast] + 2 Plastoquinone-9 [chloroplast] + 0.00847227 prot_G00024 [chloroplast] + 0.00585607 prot_G00137 [chloroplast] + 0.00852701 prot_G00232 [chloroplast] + 0.0043989 prot_G00284 [chloroplast] + 0.00411388 prot_G00503 [chloroplast] + 0.00354605 prot_G00579 [chloroplast] + 0.0105973 prot_G00800 [chloroplast] + 0.00334461 prot_G00816 [chloroplast] + 0.00747528 prot_G01199 [chloroplast] + 0.0162694 prot_G01576 [chloroplast] + 0.0266649 prot_G01619 [chloroplast] + 0.0118793 prot_G01706 [chloroplast] + 0.0033811 prot_G01740 [chloroplast] + 0.0144323 prot_P56761 [chloroplast] + 0.00342562 prot_P56779 [chloroplast] + 0.00150243 prot_P56781 [chloroplast] + 0.0025454 prot_P56782 [chloroplast] + 0.00239724 prot_P56790 [chloroplast] + 0.00163125 prot_P60129 [chloroplast] + 0.00139477 prot_P61839 [chloroplast] + 0.00161446 prot_P62095 [chloroplast] + 0.00152104 prot_P62100 [chloroplast] + 0.00138054 prot_P62109 [chloroplast] + 0.00172321 prot_P62113 [chloroplast] -> O2, oxygen [chloroplast] + 4 H+, proton [thylakoidLumen] + 2 Plastoquinol-9 [chloroplast]
   Genes: ATTanz_1_CG10190 and ATTanz_1_CG10500 and ATTanz_1_CG10730 and ATTanz_1_CG11160 and ATTanz_1_1G15490 and ATTanz_1_1G42390 and ATTanz_1_1G59910 and ATTanz_1_1G70640 and ATTanz_1_2G14190 and ATTanz_1_2G29960 and ATTanz_1_3G30260 and ATTanz_1_3G46540 and ATTanz_1_4G14150 and AtCg00070 and AtCg00080 and AtCg00220 and AtCg00270 and AtCg00300 and AtCg00550 and AtCg00560 and AtCg00570 and AtCg00580 and AtCg00690 and AtCg00700
   KEGG R09503; MetaNetX MNXR112923

Subsystem: Lightreactions